NAD metabolism in Streptococcus pneumoniae GA04672
Subsystem of AGORA2 Streptococcus pneumoniae GA04672, a genome-scale metabolic model of Streptococcus pneumoniae GA04672, version 2.01. It holds 11 reactions and 9 genes.

1. NAD Kinase (NADK), EC 2.7.1.23
   ATP + Nicotinamide adenine dinucleotide → ADP + proton + Nicotinamide adenine dinucleotide phosphate  (cytosol)
   Genes: CN26_RS08350

2. NAD kinase (dTTP) (NADK2), EC 2.7.1.23
   dTTP + Nicotinamide adenine dinucleotide → dTDP + proton + Nicotinamide adenine dinucleotide phosphate  (cytosol)
   Genes: CN26_RS08350

3. Nicotinate-Nucleotide Diphosphorylase (Carboxylating) (NNDPR), EC 2.4.2.19
   2 proton + 5-Phospho-alpha-D-ribose 1-diphosphate + quinolinate(2-) → Carbon dioxide + Nicotinate D-ribonucleotide + Diphosphate  (cytosol)
   Genes: 1069627.3.2005.peg

4. Nicotinate-Nucleotide Adenylyltransferase (NNATr), EC 2.7.7.1, 2.7.7.18
   ATP + proton + Nicotinate D-ribonucleotide → Deamino-NAD+ + Diphosphate  (cytosol)
   Genes: 1069627.3.1727_4.peg

5. NAD synthase (nh3) (NADS1), EC 6.3.1.5, 6.3.5.1
   ATP + Deamino-NAD+ + Ammonium → AMP + proton + Nicotinamide adenine dinucleotide + Diphosphate  (cytosol)
   Genes: 1069627.3.1345.peg

6. Nicotinate-nucleotide dimethylbenzimidazole phosphoribosyltransferase (NNDMBRT), EC 2.4.2.21
   5,6-Dimethylbenzimidazole + Nicotinate D-ribonucleotide → N1-(5-Phospho-alpha-D-ribosyl)-5,6-dimethylbenzimidazole + proton + Nicotinate  (cytosol)

7. NAPRTase (NAPRT), EC 2.4.2.11
   proton + Nicotinate + 5-Phospho-alpha-D-ribose 1-diphosphate → Nicotinate D-ribonucleotide + Diphosphate  (cytosol)
   Genes: CN26_RS09610

8. nucleotide phosphatase (NP1_r), EC 2.4.2.1
   proton + Nicotinate + alpha-D-Ribose 1-phosphate ⇌ Nicotinate D-ribonucleoside + hydrogenphosphate  (cytosol)
   Genes: CN26_RS07095 or CN26_RS07075

9. NADH peroxidase (NPR)
   Hydrogen peroxide + proton + Nicotinamide adenine dinucleotide - reduced → 2 Water + Nicotinamide adenine dinucleotide  (cytosol)
   Genes: CN26_RS09830

10. Purine-Nucleoside Phosphorylase (PNP), EC 2.4.2.-, 2.4.2.1
   hydrogenphosphate + N-Ribosylnicotinamide ⇌ proton + Nicotinamide + alpha-D-Ribose 1-phosphate  (cytosol)
   Genes: (CN26_RS07095 or CN26_RS07075) or CN26_RS07075

11. nicotinamidase (NNAM), EC 3.5.1.19
   Water + Nicotinamide → Nicotinate + Ammonium  (cytosol)
   Genes: CN26_RS10645